One subsystem of Lactobacillus salivarius strain L21 (Tjmoutinho/Lactobacillus), a genome-scale metabolic model of Ligilactobacillus salivarius: 8 reactions and 14 genes.
The model file names no subsystems; reactions are grouped by the subsystem or pathway that their identifiers have in BiGG, VMH, KEGG or MetaCyc, so a group may be only a fragment of its pathway.

1. (R)-Lactate:ferricytochrome-c 2-oxidoreductase, EC 1.1.2.4
   2 Cytochrome c3+ + D-Lactate <=> Pyruvate + 2 H+ + 2 Cytochrome c2+  (cytosol)
   Genes: 1624__SBML_DOT3SBML_DOT__peg_._1475 or 1624__SBML_DOT3SBML_DOT__peg_._1586 or 1624__SBML_DOT3SBML_DOT__peg_._1879

2. Pyruvate:oxygen 2-oxidoreductase (phosphorylating), EC 1.2.3.3
   O2 + Phosphate + Pyruvate + H+ => CO2 + H2O2 + Acetylphosphate  (cytosol)
   Genes: 1624__SBML_DOT3SBML_DOT__peg_._1085 or 1624__SBML_DOT3SBML_DOT__peg_._25

3. Acetyl phosphate phosphohydrolase, EC 3.6.1.7
   H2O + Acetylphosphate => Phosphate + Acetate + H+  (cytosol)
   Genes: 1624__SBML_DOT3SBML_DOT__peg_._213

4. (R)-Lactate:NAD+ oxidoreductase, EC 1.1.1.28
   NAD + D-Lactate <=> NADH + Pyruvate + H+  (cytosol)
   Genes: (1624__SBML_DOT3SBML_DOT__peg_._1475 or 1624__SBML_DOT3SBML_DOT__peg_._1586 or 1624__SBML_DOT3SBML_DOT__peg_._1879) or (1624__SBML_DOT3SBML_DOT__peg_._1475 or 1624__SBML_DOT3SBML_DOT__peg_._1586 or 1624__SBML_DOT3SBML_DOT__peg_._1879)

5. (S)-Lactate:ferricytochrome-c 2-oxidoreductase, EC 1.1.2.3
   2 Cytochrome c3+ + L-Lactate <=> Pyruvate + 2 H+ + 2 Cytochrome c2+  (cytosol)
   Genes: 1624__SBML_DOT3SBML_DOT__peg_._1075 or 1624__SBML_DOT3SBML_DOT__peg_._1305 or 1624__SBML_DOT3SBML_DOT__peg_._403 or 1624__SBML_DOT3SBML_DOT__peg_._404

6. Acetyl-CoA:formate C-acetyltransferase, EC 2.3.1.54
   Acetyl-CoA + Formate <=> CoA + Pyruvate  (cytosol)
   Genes: 1624__SBML_DOT3SBML_DOT__peg_._1572 or 1624__SBML_DOT3SBML_DOT__peg_._1571

7. oxaloacetate carboxy-lyase (pyruvate-forming), EC 1.1.1.38, 1.1.1.40, 4.1.1.112
   Oxaloacetate + H+ => CO2 + Pyruvate  (cytosol)
   Genes: 1624__SBML_DOT3SBML_DOT__peg_._438

8. (S)-malate:NAD+ oxidoreductase (decarboxylating), EC 1.1.1.38, 1.1.1.39
   NAD + L-Malate => NADH + CO2 + Pyruvate  (cytosol)
   Genes: 1624__SBML_DOT3SBML_DOT__peg_._1022

Subsystem: Pyruvate metabolism